709_or_mb1_mdr_rdr_dp_mb2_lib_bz_fix (emmaatlls/git_repository_emma): Aromatic Compounds Degradation, B Ketoadipate pathway
Organism: an organism or community that the file does not name
6 reactions and 3 genes.
The model file names no subsystems; reactions are grouped by the subsystem or pathway that their identifiers have in BiGG, VMH, KEGG or MetaCyc, so a group may be only a fragment of its pathway.

1. Dehydroshikimate dehydratase (DHSKDH), EC 4.2.1.118
   3-Dehydroshikimate => 3,4-Dihydroxybenzoate + H2O  (cytosol)

2. Protocatechuate 3 4 dioxygenase (PCADYOX), EC 1.13.11.3
   3,4-Dihydroxybenzoate + O2 => Cis,cis-Butadiene-1,2,4-tricarboxylate + 2 H+  (cytosol)

3. 3 carboxy cis cis muconate cycloisomerase (MUCCY_kt), EC 5.5.1.2
   H+ + Cis,cis-Butadiene-1,2,4-tricarboxylate => 4-Carboxymuconolactone  (cytosol)
   Genes: BFONLB_04965

4. 4 carboxymuconolactone decarboxylase (4CMLCL_kt), EC 4.1.1.44
   4-Carboxymuconolactone + H+ => 5-Oxo-4,5-dihydrofuran-2-acetate + CO2  (cytosol)
   Genes: BFONLB_03989

5. 3-oxoadipate enol-lactone hydrolase (OXOAEL), EC 3.1.1.24
   5-Oxo-4,5-dihydrofuran-2-acetate + H2O => 3-Oxoadipate + H+  (cytosol)
   Genes: BFONLB_02769

6. 3-oxoadipate CoA-transferase (3OADPCOAT), EC 2.8.3.6
   3-Oxoadipate + Succinyl-CoA => 3-Oxoadipyl-CoA + Succinate  (cytosol)